Fatty acid biosynthesis in Ruminococcus sp. UBA1828 (metagenomic species pangenome msp_0921)
Subsystem of Gut microbiome atlas model msp_0921, a genome-scale metabolic model of Ruminococcus sp. UBA1828 (metagenomic species pangenome msp_0921). It holds 39 reactions.
The model file names no subsystems; reactions are grouped by the subsystem or pathway that their identifiers have in BiGG, VMH, KEGG or MetaCyc, so a group may be only a fragment of its pathway.

1. Acetyl-CoA:carbon-dioxide ligase (ADP-forming), EC 6.4.1.2
   ATP + Acetyl-CoA + H2CO3 <-> ADP + Phosphate + H+ + Malonyl-CoA  (cytosol)

2. malonyl-ACP:[acyl-carrier-protein] transferase, EC 2.3.1.0, 2.3.1.39, 2.3.1.85, 2.3.1.86
   Malonyl-CoA + ACP <-> CoA + Malonyl-acyl-carrierprotein-  (cytosol)

3. Octanoyl-[acyl-carrier protein]:malonyl-[acyl-carrier-protein], EC 2.3.1.41, 2.3.1.85, 2.3.1.86, 2.3.1.179, 2.3.1.180
   H+ + Octanoyl-ACP + Malonyl-acyl-carrierprotein- -> CO2 + 3-oxodecanoyl-acp + ACP  (cytosol)

4. (3R)-3-Hydroxydecanoyl-[acyl-carrier-protein]:NADP+ oxidoreductase, EC 1.1.1.100, 2.3.1.85, 2.3.1.86
   NADPH + H+ + 3-oxodecanoyl-acp -> NADP + (R)-3-Hydroxydecanoyl-[acyl-carrier protein]  (cytosol)

5. (3R)-3-Hydroxybutanoyl-[acyl-carrier-protein] hydro-lyase, EC 2.3.1.85, 2.3.1.86, 4.2.1.58, 4.2.1.60, 4.2.1.61
   (R)-3-Hydroxydecanoyl-[acyl-carrier protein] <-> H2O + (2E)-Decenoyl-[acp]  (cytosol)

6. Decanoyl-[acyl-carrier protein]:malonyl-CoA, EC 1.3.1.9, 2.3.1.86
   NADH + H+ + (2E)-Decenoyl-[acp] -> NAD + Decanoyl-ACP  (cytosol)

7. Decanoyl-[acyl-carrier protein]:malonyl-[acyl-carrier-protein], EC 2.3.1.41, 2.3.1.85, 2.3.1.86, 2.3.1.179, 2.3.1.180
   H+ + Decanoyl-ACP + Malonyl-acyl-carrierprotein- -> CO2 + 3-oxododecanoyl-acp + ACP  (cytosol)

8. (3R)-3-Hydroxydodecanoyl-[acyl-carrier-protein]:NADP+ oxidoreductase, EC 1.1.1.100, 2.3.1.85, 2.3.1.86
   NADPH + H+ + 3-oxododecanoyl-acp -> NADP + D-3-Hydroxydodecanoyl-[acp]  (cytosol)

9. (3R)-3-Hydroxybutanoyl-[acyl-carrier-protein] hydro-lyase, EC 2.3.1.85, 2.3.1.86, 4.2.1.58, 4.2.1.60, 4.2.1.61
   D-3-Hydroxydodecanoyl-[acp] <-> H2O + (2E)-Dodecenoyl-[acp]  (cytosol)

10. Dodecanoyl-[acyl-carrier protein]:malonyl-CoA, EC 1.3.1.9, 2.3.1.86
   NADH + H+ + (2E)-Dodecenoyl-[acp] -> NAD + Dodecanoyl-ACP  (cytosol)

11. dodecanoyl-[acyl-carrier-protein]:malonyl-[acyl-carrier-protein], EC 2.3.1.41, 2.3.1.85, 2.3.1.86, 2.3.1.179, 2.3.1.180
   H+ + Dodecanoyl-ACP + Malonyl-acyl-carrierprotein- -> CO2 + 3-oxotetradecanoyl-acp + ACP  (cytosol)

12. (3R)-3-Hydroxytetradecanoyl-[acyl-carrier-protein]:NADP+, EC 1.1.1.100, 2.3.1.85, 2.3.1.86
   NADPH + H+ + 3-oxotetradecanoyl-acp -> NADP + HMA  (cytosol)

13. (3R)-3-Hydroxypalmitoyl-[acyl-carrier-protein] hydro-lyase, EC 2.3.1.85, 2.3.1.86, 4.2.1.61
   HMA <-> H2O + (2E)-Tetradecenoyl-[acp]  (cytosol)

14. Tetradecanoyl-[acyl-carrier protein]:malonyl-CoA, EC 1.3.1.9, 2.3.1.86
   NADH + H+ + (2E)-Tetradecenoyl-[acp] -> NAD + Myristoyl-ACP  (cytosol)

15. Tetradecanoyl-[acyl-carrier protein]:malonyl-[acyl-carrier-protein], EC 2.3.1.41, 2.3.1.85, 2.3.1.86, 2.3.1.179, 2.3.1.180
   H+ + Myristoyl-ACP + Malonyl-acyl-carrierprotein- -> CO2 + 3-oxohexadecanoyl-acp + ACP  (cytosol)

16. (3R)-3-Hydroxypalmitoyl-[acyl-carrier-protein]:NADP+ oxidoreductase, EC 1.1.1.100, 2.3.1.85, 2.3.1.86
   NADPH + H+ + 3-oxohexadecanoyl-acp -> NADP + R-3-hydroxypalmitoyl-acyl-carrierprotein-  (cytosol)

17. (3R)-3-Hydroxypalmitoyl-[acyl-carrier-protein] hydro-lyase, EC 2.3.1.85, 2.3.1.86, 4.2.1.61
   R-3-hydroxypalmitoyl-acyl-carrierprotein- <-> H2O + (2E)-Hexadecenoyl-[acp]  (cytosol)

18. Hexadecanoyl-[acyl-carrier protein]:malonyl-CoA, EC 1.3.1.9, 2.3.1.86
   NADH + H+ + (2E)-Hexadecenoyl-[acp] -> NAD + hexadecanoyl-acp  (cytosol)

19. Dodecanoyl-[acyl-carrier-protein] hydrolase, EC 3.1.2.21, 3.1.2.14
   H2O + Dodecanoyl-ACP -> H+ + ddca + ACP  (cytosol)

20. fatty-acyl-ACP hydrolase, EC 3.1.2.14, 3.1.2.-
   H2O + Decanoyl-ACP -> H+ + Decanoate + ACP  (cytosol)

21. butyryl-[acyl-carrier protein]:malonyl-[acyl-carrier-protein], EC 2.3.1.41, 2.3.1.85, 2.3.1.86, 2.3.1.179, 2.3.1.180
   H+ + Butyryl-ACP + Malonyl-acyl-carrierprotein- -> CO2 + 3-Oxohexanoyl-[acp] + ACP  (cytosol)

22. (3R)-3-Hydroxyhexanoyl-[acyl-carrier-protein]:NADP+ oxidoreductase, EC 1.1.1.100, 2.3.1.85, 2.3.1.86
   NADPH + H+ + 3-Oxohexanoyl-[acp] -> NADP + D-3-Hydroxyhexanoyl-[acp]  (cytosol)

23. (3R)-3-Hydroxybutanoyl-[acyl-carrier-protein] hydro-lyase, EC 2.3.1.85, 2.3.1.86, 4.2.1.58
   D-3-Hydroxyhexanoyl-[acp] <-> H2O + (2E)-Hexenoyl-[acp]  (cytosol)

24. Hexanoyl-[acyl-carrier protein]:malonyl-CoA, EC 1.3.1.9, 2.3.1.86
   NADH + H+ + (2E)-Hexenoyl-[acp] -> NAD + Hexanoyl-ACP  (cytosol)

25. hexanoyl-[acyl-carrier protein]:malonyl-[acyl-carrier-protein], EC 2.3.1.41, 2.3.1.85, 2.3.1.86, 2.3.1.179, 2.3.1.180
   H+ + Hexanoyl-ACP + Malonyl-acyl-carrierprotein- -> CO2 + 3-oxooctanoyl-acp + ACP  (cytosol)

26. (3R)-3-Hydroxyoctanoyl-[acyl-carrier-protein]:NADP+ oxidoreductase, EC 1.1.1.100, 2.3.1.85, 2.3.1.86
   NADPH + H+ + 3-oxooctanoyl-acp -> NADP + (R)-3-Hydroxyoctanoyl-[acyl-carrier protein]  (cytosol)

27. (3R)-3-Hydroxybutanoyl-[acyl-carrier-protein] hydro-lyase, EC 2.3.1.85, 2.3.1.86, 4.2.1.58, 4.2.1.59, 4.2.1.61
   (R)-3-Hydroxyoctanoyl-[acyl-carrier protein] <-> H2O + (2E)-Octenoyl-[acp]  (cytosol)

28. Octanoyl-[acyl-carrier protein]:malonyl-CoA, EC 1.3.1.9, 2.3.1.86
   NADH + H+ + (2E)-Octenoyl-[acp] -> NAD + Octanoyl-ACP  (cytosol)

29. fatty-acyl-ACP hydrolase, EC 3.1.2.14, 3.1.2.-
   H2O + Octanoyl-ACP -> H+ + octanoate + ACP  (cytosol)

30. Acyl-[acyl-carrier-protein]:malonyl-[acyl-carrier-protein], EC 2.3.1.41, 2.3.1.85, 2.3.1.86, 2.3.1.179, 2.3.1.180
   H+ + Malonyl-acyl-carrierprotein- + Acetyl-ACP -> CO2 + Acetoacetyl-ACP + ACP  (cytosol)

31. (3R)-3-Hydroxybutanoyl-[acyl-carrier protein]:NADP+ oxidoreductase, EC 1.1.1.100, 2.3.1.85, 2.3.1.86
   NADP + (R)-3-Hydroxybutanoyl-[acyl-carrier protein] <-> NADPH + H+ + Acetoacetyl-ACP  (cytosol)

32. Palmitate:CoA ligase (AMP-forming), EC 6.2.1.3
   ATP + CoA + H+ + Palmitate -> PPi + AMP + Palmitoyl-CoA  (cytosol)

33. (3R)-3-Hydroxybutanoyl-[acyl-carrier-protein] hydro-lyase, EC 4.2.1.58
   (R)-3-Hydroxybutanoyl-[acyl-carrier protein] <-> H2O + But-2-enoyl-[acyl-carrier protein]  (cytosol)

34. Butyryl-[acyl-carrier protein]:malonyl-CoA, EC 1.3.1.9, 2.3.1.86
   NADH + H+ + But-2-enoyl-[acyl-carrier protein] -> NAD + Butyryl-ACP  (cytosol)

35. Oleoyl-[acyl-carrier-protein] hydrolase, EC 3.1.2.14
   H2O + Octadecenoyl-ACP -> H+ + Oleate + ACP  (cytosol)

36. 3oxoacyl-acp reductase (c18:0), EC 1.1.1.100
   NADPH + H+ + 3-Oxostearoyl-[acp] -> NADP + 3-Hydroxystearoyl-[acp]  (cytosol)

37. 3hydroxyacyl-acp dehydratase (c18:0), EC 4.2.1.-
   H2O + (2E)-Octadecenoyl-[acp] -> 3-Hydroxystearoyl-[acp]  (cytosol)

38. rxn07579, EC 1.3.1.-
   NADH + H+ + (2E)-Octadecenoyl-[acp] -> NAD + Stearoyl-[acyl-carrier protein]  (cytosol)

39. fatty-acyl-ACP hydrolase, EC 3.1.2.14
   H2O + Octadecanoyl-ACP -> H+ + ocdca + ACP  (cytosol)